Lactobacillus sp. HMSC056D05 (Tjmoutinho/Lactobacillus): genome-scale metabolic model of Lactobacillus sp. HMSC056D05
File 1739473.3.xml in the GitHub repository Tjmoutinho/Lactobacillus.

The model has 1122 reactions, 1170 metabolites and 641 genes. Metabolites by compartment: cytosol 1065, extracellular 105.
The model file names no subsystems; reactions are grouped by the subsystem or pathway that their identifiers have in BiGG, VMH, KEGG or MetaCyc, so a group may be only a fragment of its pathway.

Subsystems (reactions, genes):
- Reactions with no subsystem: 297, 223
- Transport: 112, 112
- Exchange and demand reactions: 106, 0
- Purine metabolism: 52, 39
- Pyrimidine metabolism: 45, 38
- Glycolysis / Gluconeogenesis: 23, 35
- Glycine, serine and threonine metabolism: 20, 22
- Pentose phosphate pathway: 18, 26
- Pentose and glucuronate interconversions: 17, 18
- Galactose metabolism: 16, 39
- Histidine metabolism: 15, 15
- Amino sugar and nucleotide sugar metabolism: 15, 17
- Porphyrin and chlorophyll metabolism: 14, 3
- Starch and sucrose metabolism: 12, 17
- Arginine and proline metabolism: 12, 8
- Alanine, aspartate and glutamate metabolism: 12, 13
- Fatty acid biosynthesis: 12, 5
- One carbon pool by folate: 11, 7
- Pantothenate and CoA biosynthesis: 10, 6
- Glycerophospholipid metabolism: 10, 9
- Pyruvate metabolism: 10, 20
- Nicotinate and nicotinamide metabolism: 10, 9
- Terpenoid backbone biosynthesis: 9, 10
- Cysteine and methionine metabolism: 9, 12
- Fructose and mannose metabolism: 9, 18
- Ubiquinone and other terpenoid-quinone biosynthesis: 9, 8
- Streptomycin biosynthesis: 8, 10
- Lysine biosynthesis: 8, 6
- Propanoate metabolism: 8, 11
- Glyoxylate and dicarboxylate metabolism: 8, 10
- Peptidoglycan biosynthesis: 7, 5
- Thiamine metabolism: 7, 9
- Naphthalene degradation: 7, 3
- Primary bile acid biosynthesis: 6, 2
- Vitamin B6 metabolism: 6, 4
- Phenylalanine, tyrosine and tryptophan biosynthesis: 6, 7
- Fatty acid elongation: 6, 1
- Inositol phosphate metabolism: 6, 6
- Anthocyanin biosynthesis: 6, 1
- Glutathione metabolism: 5, 6
- Sphingolipid metabolism: 4, 3
- Atrazine degradation: 4, 2
- Retinol metabolism: 4, 3
- Valine, leucine and isoleucine degradation: 4, 2
- Folate biosynthesis: 4, 2
- Tryptophan metabolism: 4, 3
- Methane metabolism: 3, 8
- Phenylalanine metabolism: 3, 6
- Citrate cycle (TCA cycle): 3, 2
- Glycerolipid metabolism: 3, 6
- Ascorbate and aldarate metabolism: 3, 4
- Taurine and hypotaurine metabolism: 3, 4
- Geraniol degradation: 3, 1
- Riboflavin metabolism: 3, 2
- Carbon fixation in photosynthetic organisms: 3, 6
- Chloroalkane and chloroalkene degradation: 3, 3
- Drug metabolism - cytochrome P450: 3, 2
- Butanoate metabolism: 3, 3
- D-Glutamine and D-glutamate metabolism: 3, 3
- Limonene and pinene degradation: 2, 1
- glycerol-3-phosphate to cytochrome bo oxidase electron transfer: 2, 1
- beta-Alanine metabolism: 2, 3
- Fatty Acid Degradation: 2, 3
- Steroid biosynthesis: 2, 1
- Arachidonic acid metabolism: 2, 1
- Ether lipid metabolism: 2, 1
- Polycyclic aromatic hydrocarbon degradation: 2, 1
- Lysine degradation: 2, 1
- D-Alanine metabolism: 2, 2
- Carotenoid biosynthesis: 2, 2
- Glycosphingolipid biosynthesis - ganglio series: 2, 2
- Benzoate degradation: 2, 2
- long-chain fatty acid activation: 2, 1
- Drug metabolism - other enzymes: 2, 2
- Tyrosine metabolism: 2, 4
- glycine betaine biosynthesis IV (from glycine): 2, 0
- superpathway of chorismate metabolism: 2, 0
- S-adenosyl-L-methionine cycle I: 1, 1
- superpathway of purines degradation in plants: 1, 1
- superpathway of (Kdo)2-lipid A biosynthesis: 1, 1
- (aminomethyl)phosphonate degradation: 1, 1
- Phosphonate and phosphinate metabolism: 1, 1
- 2-deoxy-D-glucose 6-phosphate degradation: 1, 1
- pyruvate fermentation to opines: 1, 1
- fructan biosynthesis: 1, 2
- glycerol degradation I: 1, 4
- citrate lyase activation: 1, 1
- Clavulanic acid biosynthesis: 1, 1
- Aminobenzoate degradation: 1, 1
- Synthesis and degradation of ketone bodies: 1, 1
- Lipoic acid metabolism: 1, 1
- succinoglycan biosynthesis: 1, 3
- Selenocompound metabolism: 1, 2
- Flavone and flavonol biosynthesis: 1, 1
- rubber biosynthesis: 1, 1
- Nitrogen metabolism: 1, 1
- sophoraflavanone G biosynthesis: 1, 1
- glycerol degradation V: 1, 3
- heterolactic fermentation: 1, 2
- ATP biosynthesis: 1, 5
- Lipopolysaccharide biosynthesis: 1, 1
- superpathway of methylglyoxal degradation: 1, 3
- aerobic respiration I (cytochrome c): 1, 1
- dibenzothiophene desulfurization: 1, 3
- lactose degradation II: 1, 1
- Cyanoamino acid metabolism: 1, 1
- ophiobolin F biosynthesis: 1, 3
- Metabolism of xenobiotics by cytochrome P450: 1, 2
- vicianin bioactivation: 1, 3
- L-lysine biosynthesis V: 1, 1
- superpathway of cytosolic glycolysis (plants), pyruvate dehydrogenase and TCA cycle: 1, 1
- Styrene degradation: 1, 1
- C5-Branched dibasic acid metabolism: 1, 1
- sedoheptulose bisphosphate bypass: 1, 2
- pentose phosphate pathway (oxidative branch) I: 1, 1
- 2'-deoxymugineic acid phytosiderophore biosynthesis: 1, 1
- superpathway of pentose and pentitol degradation: 1, 1
- L-leucine degradation I: 1, 0
- enterobacterial common antigen biosynthesis: 1, 0
- poly(ribitol phosphate) wall teichoic acid biosynthesis I (B. subtilis): 1, 0
- L-isoleucine degradation I: 1, 0

Biomass reaction GramPositiveBiomass auto biomass: 41.2914 ATP + 0.00793966 NAD + 0.00793966 NADP + 0.00793966 CoA + 0.00793966 FAD + 0.00793966 Pyridoxal phosphate + 0.00793966 S-Adenosyl-L-methionine + 0.261005 L-Glutamate + 0.00793966 Heme + 0.00793966 Mn2+ + 0.409331 Glycine + 0.00793966 Zn2+ + 0.267561 L-Alanine + 0.0424026 GTP + 0.323695 L-Lysine + 0.148326 L-Aspartate + 0.00793966 GSH + 0.00793966 Sulfate + 0.193398 L-Arginine + 0.0261242 CTP + 0.261005 L-Glutamine + 0.216753 L-Serine + 0.00793966 TPP + 0.00793966 Cu2+ + 0.113498 L-Methionine + 0.0282247 UTP + 0.00793966 Ca2+ + 0.0544956 L-Tryptophan + 0.176189 L-Phenylalanine + 41.257 H+ + 0.11104 L-Tyrosine + 0.056954 L-Cysteine + 0.00793966 Tetrahydrofolate + 0.00793966 Cl- + 0.34746 L-Leucine + 0.0143643 dATP + 0.00793966 Putrescine + 0.0819482 L-Histidine + 0.161028 L-Proline + 0.148326 L-Asparagine + 0.00793966 Co2+ + 0.307716 L-Valine + 0.186842 L-Threonine + 0.00793966 Calomide + 0.00793966 10-Formyltetrahydrofolate + 0.00793966 K+ + 0.00793966 Riboflavin + 0.01251 dGTP + 0.00793966 Mg + 0.00793966 Spermidine + 0.270429 L-Isoleucine + 0.00793966 5-Methyltetrahydrofolate + 0.01251 dCTP + 0.0143643 TTP + 0.00793966 Siroheme + 0.00180606 Bactoprenyl diphosphate + 0.00793966 Fe2+ + 0.00793966 fe3 + 0.00180606 tcam + 0.00793966 ACP + 0.00793966 2-Demethylmenaquinone 8 + 0.00793966 Menaquinone 8 + 0.00858713 phosphatidylethanolamine dioctadecanoyl + 0.00858713 Phosphatidylglycerol dioctadecanoyl + 0.00793966 Ubiquinone-8 + 0.00180606 Peptidoglycan polymer (n subunits) + 0.00180606 glycerol teichoic acid (n=45), linked, unsubstituted + 0.00180606 glycerol teichoic acid (n=45), linked, D-ala substituted + 0.00180606 glycerol teichoic acid (n=45), linked, glucose substituted + 0.00858713 Diisoheptadecanoylphosphatidylethanolamine + 0.00858713 Dianteisoheptadecanoylphosphatidylethanolamine + 0.00858713 Diisoheptadecanoylphosphatidylglycerol + 0.00858713 Dianteisoheptadecanoylphosphatidylglycerol + 0.00180606 Stearoyllipoteichoic acid (n=24), linked, unsubstituted + 0.00180606 Isoheptadecanoyllipoteichoic acid (n=24), linked, unsubstituted + 0.00180606 Anteisoheptadecanoyllipoteichoic acid (n=24), linked, unsubstituted + 0.00180606 Stearoyllipoteichoic acid (n=24), linked, glucose substituted + 0.00180606 Isoheptadecanoyllipoteichoic acid (n=24), linked, glucose substituted + 0.00180606 Anteisoheptadecanoyllipoteichoic acid (n=24), linked, glucose substituted + 0.00180606 Stearoyllipoteichoic acid (n=24), linked, N-acetyl-D-glucosamine + 0.00180606 Isoheptadecanoyllipoteichoic acid (n=24), linked, N-acetyl-D-glucosamine + 0.00180606 Anteisoheptadecanoyllipoteichoic acid (n=24), linked, N-acetyl-D-glucosamine + 0.00180606 Stearoyllipoteichoic acid (n=24), linked, D-alanine substituted + 0.00180606 Isoheptadecanoyllipoteichoic acid (n=24), linked, D-alanine substituted + 0.00180606 Anteisoheptadecanoyllipoteichoic acid (n=24), linked, D-alanine substituted + 0.00858713 Stearoylcardiolipin (B. subtilis) + 0.00858713 Isoheptadecanoylcardiolipin (B. subtilis) + 0.00858713 Anteisoheptadecanoylcardiolipin (B. subtilis) + Protein biosynthesis + DNA replication + RNA transcription => 45.354 H2O + 41.257 ADP + 41.2491 Phosphate + 0.184895 PPi + 0.00793966 Dimethylbenzimidazole + 0.00793966 Cobinamide + Biomass + 0.00793966 apo-ACP + 0.00722423 Peptidoglycan polymer (n-1 subunits)